# Phospholipid Biosynthesis CL(18:1(9Z)/18:1(9Z)/17:0cycw7/16:0) (SMP0121997, PW123305)

Organism: Pseudomonas aeruginosa
Category: Metabolite Pathway / Metabolic
Propagated by homology from SMP0001687

## Summary
Phospholipids are membrane components in P. aeruginosa. All phospholipids contain sn-glycerol-3-phosphate esterified with fatty acids at the sn-1 and sn-2 positions. The reaction starts from a glycerone phosphate (dihydroxyacetone phosphate) produced in glycolysis. The glycerone phosphate is transformed into an sn-glycerol 3-phosphate (glycerol 3 phosphate) by NADPH-driven glycerol-3-phosphate dehydrogenase. sn-Glycerol 3-phosphate is transformed to a 1-acyl-sn-glycerol 3-phosphate (lysophosphatidic acid). This can be achieved by an sn-glycerol-3-phosphate acyltransferase that interacts either with a long-chain acyl-CoA or with an acyl-[acp]. The 1-acyl-sn-glycerol 3-phosphate is transformed into a 1,2-diacyl-sn-glycerol 3-phosphate (phosphatidic acid) through a 1-acylglycerol-3-phosphate O-acyltransferase. This compound is then converted into a CPD-diacylglycerol through a CTP phosphatidate cytididyltransferase. CPD-diacylglycerol can be transformed either into an L-1-phosphatidylserine or an L-1-phosphatidylglycerol-phosphate through a phosphatidylserine synthase or a phosphatidylglycerophosphate synthase, respectively. The L-1-phosphatidylserine transforms into L-1-phosphatidylethanolamine through a phosphatidylserine decarboxylase. On the other hand, L-1-phosphatidylglycerol-phosphate gets transformed into an L-1-phosphatidyl-glycerol through a phosphatidylglycerophosphatase. These 2 products combine to produce a cardiolipin and an ethanolamine. The L-1 phosphatidyl-glycerol can also interact with cardiolipin synthase resulting in a glycerol and a cardiolipin.

## Reactions and transport
1. Dihydroxyacetone phosphate + Hydrogen Ion + NADPH => NADP + Glycerol 3-phosphate; enzyme: glycerol-3-phosphate dehydrogenase (aerobic); EC 1.1.1.94
2. CDP-DG(17:0cycw7/16:0) + Glycerol 3-phosphate => Cytidine monophosphate + Hydrogen Ion + PGP(17:0cycw7/16:0); EC 2.7.8.5
3. Water + PGP(17:0cycw7/16:0) => PG(17:0cycw7/16:0) + Phosphate; enzyme: phosphatidylglycerophosphatase
4. PG(17:0cycw7/16:0) + PG(18:1(9Z)/18:1(9Z)) => Glycerol + CL(18:1(9Z)/18:1(9Z)/17:0cycw7/16:0); enzyme: cardiolipin synthase (clsA); EC 2.7.8.-
5. acyl-[acp] + Glycerol 3-phosphate => a holo-[acyl-carrier protein] + LPA(18:1(9Z)/0:0); enzyme: Glycerol-3-phosphate acyltransferase (plsB); EC 2.3.1.15
6. LPA(18:1(9Z)/0:0) + acyl-[acp] => a holo-[acyl-carrier protein] + PA(18:1(9Z)/18:1(9Z)); EC 2.3.1.51
7. Cytidine triphosphate + Hydrogen Ion + PA(18:1(9Z)/18:1(9Z)) => CDP-DG(18:1(9Z)/18:1(9Z)) + Pyrophosphate
8. CDP-DG(18:1(9Z)/18:1(9Z)) + L-Serine => Cytidine monophosphate + Hydrogen Ion + PS(18:1(9Z)/18:1(9Z))
9. Hydrogen Ion + PS(18:1(9Z)/18:1(9Z)) => Carbon dioxide + PE(18:1(9Z)/18:1(9Z)); enzyme: Phosphatidylserine decarboxylase proenzyme (psd)
10. PG(17:0cycw7/16:0) + PE(18:1(9Z)/18:1(9Z)) => Ethanolamine + CL(18:1(9Z)/18:1(9Z)/17:0cycw7/16:0)
11. LPA(18:1(9Z)/0:0) + Oleoyl-CoA => Coenzyme A + PA(18:1(9Z)/18:1(9Z))
12. Oleoyl-CoA + Glycerol 3-phosphate => Coenzyme A + LPA(18:1(9Z)/0:0); enzyme: Glycerol-3-phosphate acyltransferase (plsB)

## Linked pathways
Glycolysis and Pyruvate Dehydrogenase (SMP0000807) via Dihydroxyacetone phosphate

## Proteins
Cardiolipin synthase A (clsA, B7V5T6); acyl-[acp]; Phosphatidylserine decarboxylase proenzyme (psd, A6VD70); Glycerol-3-phosphate acyltransferase (plsB, B7V2U0)

## Metabolites
CDP-DG(17:0cycw7/16:0); CDP-DG(18:1(9Z)/18:1(9Z)); CL(18:1(9Z)/18:1(9Z)/17:0cycw7/16:0); Carbon dioxide; Coenzyme A; Cytidine monophosphate; Cytidine triphosphate; Dihydroxyacetone phosphate; Ethanolamine; Glycerol; Glycerol 3-phosphate; Hydrogen Ion; L-Serine; LPA(18:1(9Z)/0:0); NADP; NADPH; Oleoyl-CoA; PA(18:1(9Z)/18:1(9Z)); PE(18:1(9Z)/18:1(9Z)); PG(17:0cycw7/16:0); PG(18:1(9Z)/18:1(9Z)); PGP(17:0cycw7/16:0); PS(18:1(9Z)/18:1(9Z)); Phosphate; Pyrophosphate; Water; a holo-[acyl-carrier protein]

## References
PMID 17038190, PMID 28767643, PMID 8654980, PMID 10984043, PMID 19047519